Model Exported from COBRA Toolbox (emilpaulitz/PCM): MetaCyc:L-serine biosynthesis I
Organism: an organism or community that the file does not name
3 reactions and 11 genes.

- H2O, water + O-Phosphoserine -> Orthophosphate + Serine in the chloroplast. O-phospho-L-serine phosphohydrolase (EC 3.1.3.3), encoded by HHK36_029929.
- NAD+ + 3-Phosphoglycerate <-> NADH + H+, proton + 3-Phosphohydroxypyruvate in the chloroplast. 3-Phospho-D-glycerate:NAD+ 2-oxidoreductase (EC 1.1.1.95), encoded by HHK36_008355 or HHK36_009854 or HHK36_013677 or HHK36_021182 or lcl_JABCRI010000005.1_prot_KAF8406270.1_645 or lcl_JABCRI010000006.1_prot_KAF8404959.1_956 or lcl_JABCRI010000009.1_prot_KAF8400379.1_270 or lcl_JABCRI010000015.1_prot_KAF8392942.1_185.
- alpha-Ketoglutarate, 2-Oxoglutarate + O-Phosphoserine <-> Glutamate + 3-Phosphohydroxypyruvate in the chloroplast. 3-Phosphoserine:2-oxoglutarate aminotransferase (EC 2.6.1.52), encoded by HHK36_008791 or HHK36_010439.

Genes: HHK36_029929, HHK36_008355, HHK36_009854, HHK36_013677, HHK36_021182, lcl_JABCRI010000005.1_prot_KAF8406270.1_645, lcl_JABCRI010000006.1_prot_KAF8404959.1_956, lcl_JABCRI010000009.1_prot_KAF8400379.1_270, lcl_JABCRI010000015.1_prot_KAF8392942.1_185, HHK36_008791, HHK36_010439